One subsystem of KBase model GCF_000152825.2, a genome-scale metabolic model of Parvularcula bermudensis HTCC2503: 9 reactions and 8 genes.
The model file names no subsystems; reactions are grouped by the subsystem or pathway that their identifiers have in BiGG, VMH, KEGG or MetaCyc, so a group may be only a fragment of its pathway.

- NAD + NADPH ⇌ NADH + NADP in the cytosol. NADPH:NAD+ oxidoreductase (B-specific) (EC 1.6.1.1, 1.6.1.2, 1.6.1.3), encoded by PB2503_RS10265 or PB2503_RS10280.
- ATP + NAD ⇌ NADP + ADP + H+ in the cytosol. ATP:NAD+ 2'-phosphotransferase (EC 2.7.1.23), encoded by PB2503_RS00430.
- O2 + L-Aspartate → H2O2 + H+ + Iminoaspartate in the cytosol. L-aspartate:oxygen oxidoreductase (EC 1.4.3.16), encoded by PB2503_RS02100.
- Glycerone-phosphate + Iminoaspartate → 2 H2O + Phosphate + Quinolinate in the cytosol. glycerone phosphate:iminosuccinate alkyltransferase (cyclizing) (EC 2.5.1.72), encoded by PB2503_RS02095.
- H+ + PRPP + Quinolinate → CO2 + PPi + Nicotinate ribonucleotide in the cytosol. Nicotinate-nucleotide:pyrophosphate phosphoribosyltransferase (carboxylating) (EC 2.4.2.19), encoded by PB2503_RS02105.
- ATP + Nicotinate ribonucleotide ⇌ PPi + Deamido-NAD in the cytosol. ATP:nicotinamide-nucleotide adenylyltransferase (EC 2.7.7.1, 2.7.7.18), encoded by PB2503_RS04665.
- H2O + ATP + L-Glutamine + Deamido-NAD → NAD + PPi + AMP + L-Glutamate + 2 H+ in the cytosol. Deamido-NAD+:L-glutamine amido-ligase (AMP-forming) (EC 6.3.5.1), encoded by PB2503_RS00855.
- ATP + NH3 + Deamido-NAD → NAD + PPi + AMP + 2 H+ in the cytosol. deamido-NAD+:ammonia ligase (AMP-forming) (EC 6.3.1.5, 6.3.5.1), encoded by PB2503_RS00855.
- PRPP + Niacin → PPi + Nicotinate ribonucleotide in the cytosol. Nicotinate D-ribonucleotide:diphosphate phosphoribosyltransferase (EC 2.4.2.11), no gene assigned.

Genes: PB2503_RS02095, PB2503_RS00855, PB2503_RS02105, PB2503_RS04665, PB2503_RS10265, PB2503_RS10280, PB2503_RS00430, PB2503_RS02100

Subsystem: Nicotinate and nicotinamide metabolism